A KEGG organism pathway
Organism: Bacillus thuringiensis YWC2-8 (Prokaryotes > Bacteria > Bacilli > Bacillus)
Genes are placed on KEGG's reference pathway by orthology. The organism may not use every step.
Only part of this genome's gene assignments is listed here.

[Reaction sequence 1 (genes listed for only part of it)]
Step 1: Oxaloacetate + Propanoyl-CoA <=> 2-Methylcitrate. Reaction R00931.
Step 2: 2-Methylcitrate <=> 2-Methyl-trans-aconitate. Reaction R11263.
Step 3: 2-Methyl-trans-aconitate <=> (Z)-But-2-ene-1,2,3-tricarboxylate. Reaction R11264.
* Alternative to steps 2-3: 2-Methylcitrate <=> (Z)-But-2-ene-1,2,3-tricarboxylate. 2-Methylcitrate <=> (Z)-But-2-ene-1,2,3-tricarboxylate + H2O (R04424, EC 4.2.1.79). Catalysed by 2-methylcitrate dehydratase: prpD (AQ980_18185).
Step 4: (Z)-But-2-ene-1,2,3-tricarboxylate <=> (2S,3R)-3-Hydroxybutane-1,2,3-tricarboxylate. Reaction R04425.
Step 5: (2S,3R)-3-Hydroxybutane-1,2,3-tricarboxylate <=> Succinate. Reaction R00409.
Step 6: Succinate <=> Fumarate. Quinone + Succinate <=> Hydroquinone + Fumarate (R02164, EC 1.3.5.1). Catalysed by succinate dehydrogenase flavoprotein subunit: sdhA (AQ980_07310); succinate dehydrogenase iron-sulfur subunit: sdhB (AQ980_07315); succinate dehydrogenase cytochrome b subunit: AQ980_07305.
Step 7: Fumarate <=> (S)-Malate. (S)-Malate <=> Fumarate + H2O (R01082, EC 4.2.1.2). Catalysed by fumarate hydratase, class I: AQ980_28295; fumarate hydratase, class II: AQ980_21210.
Step 8: (S)-Malate <=> Oxaloacetate. (S)-Malate + NAD+ <=> Oxaloacetate + NADH + H+ (R00342, EC 1.1.1.37). Catalysed by malate dehydrogenase: AQ980_06920. Alternatively: (S)-Malate + Quinone <=> Oxaloacetate + Hydroquinone (R00361, EC 1.1.5.4). Catalysed by malate dehydrogenase (quinone): AQ980_16070.

[Reaction sequence 2]
Step 1: Acetyl-CoA <=> Acetyl phosphate. Acetyl-CoA + Orthophosphate <=> CoA + Acetyl phosphate (R00230, EC 2.3.1.8). Catalysed by phosphate acetyltransferase: eutD (AQ980_02355).
Step 2: Acetyl phosphate <=> Acetate. ATP + Acetate <=> ADP + Acetyl phosphate (R00315, EC 2.7.2.1). Catalysed by acetate kinase: AQ980_06690.

[Reaction sequence 3 (genes listed for only part of it)]
Step 1: D-Ribulose 5-phosphate + Formaldehyde <=> D-arabino-Hex-3-ulose 6-phosphate. Reaction R05338.
Step 2: D-arabino-Hex-3-ulose 6-phosphate <=> D-Fructose 6-phosphate. Reaction R05339.
Step 3: D-Fructose 6-phosphate <=> D-Fructose 1,6-bisphosphate. ATP + D-Fructose 6-phosphate <=> ADP + D-Fructose 1,6-bisphosphate (R00756, EC 2.7.1.11). Catalysed by 6-phosphofructokinase 1: AQ980_06880.
Step 4: D-Fructose 1,6-bisphosphate <=> D-Glyceraldehyde 3-phosphate. D-Fructose 1,6-bisphosphate <=> Glycerone phosphate + D-Glyceraldehyde 3-phosphate (R01068, EC 4.1.2.13). Catalysed by fructose-bisphosphate aldolase, class II: AQ980_02645.

[Reaction sequence 4 (genes listed for only part of it)]
Step 1: beta-D-Glucose 6-phosphate <=> D-Glucono-1,5-lactone 6-phosphate. Reaction R02736 or R10907.
Step 2: D-Glucono-1,5-lactone 6-phosphate <=> 6-Phospho-D-gluconate. Reaction R02035.
Step 3: 6-Phospho-D-gluconate <=> D-Ribulose 5-phosphate. 6-Phospho-D-gluconate + NADP+ <=> D-Ribulose 5-phosphate + CO2 + NADPH + H+ (R01528, EC 1.1.1.44). Catalysed by 6-phosphogluconate dehydrogenase: AQ980_13125, AQ980_18495. Alternatively: 6-Phospho-D-gluconate + NAD+ <=> D-Ribulose 5-phosphate + CO2 + NADH + H+ (R10221, EC 1.1.1.343). Catalysed by 6-phosphogluconate dehydrogenase: AQ980_13125, AQ980_18495.

[Further reactions]
* Acetyl-CoA <=> Malonyl-CoA. ATP + Acetyl-CoA + HCO3- <=> ADP + Orthophosphate + Malonyl-CoA (R00742, EC 6.4.1.2). Catalysed by acetyl-CoA carboxylase, biotin carboxylase subunit: AQ980_08905, AQ980_13880; acetyl-CoA carboxylase carboxyl transferase subunit alpha: AQ980_06875; acetyl-CoA carboxylase carboxyl transferase subunit beta: AQ980_06870; acetyl-CoA carboxylase biotin carboxyl carrier protein: AQ980_08900, AQ980_13885.
* (S)-Methylmalonyl-CoA <=> (R)-Methylmalonyl-CoA. (R)-Methylmalonyl-CoA <=> (S)-Methylmalonyl-CoA (R02765, EC 5.1.99.1). Catalysed by methylmalonyl-CoA/ethylmalonyl-CoA epimerase: AQ980_20620.
* Acetoacetyl-CoA <=> Acetyl-CoA. 2 Acetyl-CoA <=> CoA + Acetoacetyl-CoA (R00238, EC 2.3.1.9). Catalysed by acetyl-CoA C-acetyltransferase: AQ980_02600, AQ980_09800, AQ980_11810.
* Acetaldehyde <=> Acetyl-CoA. Acetaldehyde + CoA + NAD+ <=> Acetyl-CoA + NADH + H+ (R00228, EC 1.2.1.10). Catalysed by acetaldehyde dehydrogenase / alcohol dehydrogenase: AQ980_07965.
* Acetyl-CoA <=> Pyruvate. 2 Reduced ferredoxin + Acetyl-CoA + CO2 + 2 H+ <=> 2 Oxidized ferredoxin + Pyruvate + CoA (R01196, EC 1.2.7.11). Catalysed by 2-oxoglutarate/2-oxoacid ferredoxin oxidoreductase subunit alpha: AQ980_11055; 2-oxoglutarate/2-oxoacid ferredoxin oxidoreductase subunit beta: AQ980_11060.
* Pyruvate <=> Oxaloacetate. ATP + Pyruvate + HCO3- <=> ADP + Orthophosphate + Oxaloacetate (R00344, EC 6.4.1.1). Catalysed by pyruvate carboxylase: AQ980_10185.
* Succinate <=> Succinyl-CoA. ATP + Succinate + CoA <=> ADP + Orthophosphate + Succinyl-CoA (R00405, EC 6.2.1.5). Catalysed by succinyl-CoA synthetase beta subunit: sucC (AQ980_10750).
* Succinyl-CoA <=> 2-Oxoglutarate. 2 Reduced ferredoxin + Succinyl-CoA + CO2 + 2 H+ <=> 2 Oxidized ferredoxin + 2-Oxoglutarate + CoA (R01197, EC 1.2.7.11, 1.2.7.3). Catalysed by 2-oxoglutarate/2-oxoacid ferredoxin oxidoreductase subunit alpha: AQ980_11055; 2-oxoglutarate/2-oxoacid ferredoxin oxidoreductase subunit beta: AQ980_11060.
* (2S)-Ethylmalonyl-CoA <=> (2R)-Ethylmalonyl-CoA (R09979, EC 5.1.99.1). Catalysed by methylmalonyl-CoA/ethylmalonyl-CoA epimerase: AQ980_20620.
* Oxaloacetate + Acetyl-CoA <=> Citrate. Citrate + CoA <=> Acetyl-CoA + H2O + Oxaloacetate (R00351, EC 2.3.3.1). Catalysed by citrate synthase: AQ980_18190.
* 3-Phospho-D-glycerate <=> 3-Phospho-D-glyceroyl phosphate. ATP + 3-Phospho-D-glycerate <=> ADP + 3-Phospho-D-glyceroyl phosphate (R01512, EC 2.7.2.3). Catalysed by phosphoglycerate kinase: pgk (AQ980_03940).
* D-Glyceraldehyde 3-phosphate <=> Glycerone phosphate (R01015, EC 5.3.1.1). Catalysed by triosephosphate isomerase (TIM): tpiA (AQ980_03945).
* D-Fructose 1,6-bisphosphate <=> D-Fructose 6-phosphate. D-Fructose 1,6-bisphosphate + H2O <=> D-Fructose 6-phosphate + Orthophosphate (R00762, EC 3.1.3.11). Catalysed by fructose-1,6-bisphosphatase II: glpX (AQ980_02655), glpX (AQ980_04655).
* D-Erythrose 4-phosphate + Glycerone phosphate <=> Sedoheptulose 1,7-bisphosphate. Sedoheptulose 1,7-bisphosphate <=> Glycerone phosphate + D-Erythrose 4-phosphate (R01829, EC 4.1.2.13). Catalysed by fructose-bisphosphate aldolase, class II: AQ980_02645.
* D-Erythrose 4-phosphate + D-Fructose 6-phosphate <=> Sedoheptulose 7-phosphate + D-Glyceraldehyde 3-phosphate. Sedoheptulose 7-phosphate + D-Glyceraldehyde 3-phosphate <=> D-Erythrose 4-phosphate + D-Fructose 6-phosphate (R08575, EC 2.2.1.2). Catalysed by transaldolase: AQ980_27265.
* 5-Oxopentanoate <=> Glutarate. 5-Oxopentanoate + NAD+ + H2O <=> Glutarate + NADH + H+ (R02401, EC 1.2.1.20). Catalysed by succinate-semialdehyde dehydrogenase / glutarate-semialdehyde dehydrogenase: gabD (AQ980_29160).
* L-Lysine <=> D-Lysine (R00460, EC 5.1.1.10). Catalysed by amino-acid racemase: AQ980_06075, AQ980_18735.
* Glycine <=> L-Serine. 5,10-Methylenetetrahydrofolate + Glycine + H2O <=> Tetrahydrofolate + L-Serine (R00945, EC 2.1.2.1). Catalysed by glycine hydroxymethyltransferase: AQ980_02745.
* Hydroxypyruvate <=> D-Glycerate. D-Glycerate + NAD+ <=> Hydroxypyruvate + NADH + H+ (R01388, EC 1.1.1.81). Catalysed by glyoxylate/hydroxypyruvate/2-ketogluconate reductase: AQ980_05275.
* D-Glycerate <=> 2-Phospho-D-glycerate. D-Glycerate + ATP <=> 2-Phospho-D-glycerate + ADP (R08572, EC 2.7.1.165). Catalysed by glycerate 2-kinase: AQ980_00875.
* 2-Phospho-D-glycerate <=> Phosphoenolpyruvate. 2-Phospho-D-glycerate <=> Phosphoenolpyruvate + H2O (R00658, EC 4.2.1.11). Catalysed by enolase 1/2/3: eno (AQ980_03955).
* Acetate <=> Acetyl-CoA. ATP + Acetate + CoA <=> AMP + Diphosphate + Acetyl-CoA (R00235, EC 6.2.1.1). Catalysed by acetyl-CoA synthetase: AQ980_06550, AQ980_06650, AQ980_13905.
* (2R)-3-Sulfolactate <=> 3-Sulfopyruvate. (2R)-3-Sulfolactate + NAD+ <=> 3-Sulfopyruvate + NADH + H+ (R07136, EC 1.1.1.37). Catalysed by malate dehydrogenase: AQ980_06920.
* L-Aspartate <=> 4-Phospho-L-aspartate. ATP + L-Aspartate <=> ADP + 4-Phospho-L-aspartate (R00480, EC 2.7.2.4). Catalysed by aspartate kinase: AQ980_10930, AQ980_21005.
* 4-Phospho-L-aspartate <=> L-Aspartate 4-semialdehyde. L-Aspartate 4-semialdehyde + Orthophosphate + NADP+ <=> 4-Phospho-L-aspartate + NADPH + H+ (R02291, EC 1.2.1.11). Catalysed by aspartate-semialdehyde dehydrogenase: AQ980_10925, AQ980_17830.
* Oxaloacetate <=> Phosphoenolpyruvate. ATP + Oxaloacetate <=> ADP + Phosphoenolpyruvate + CO2 (R00341, EC 4.1.1.49). Catalysed by phosphoenolpyruvate carboxykinase (ATP): AQ980_06005.
* Sulfate <=> Adenylyl sulfate. ATP + Sulfate <=> Diphosphate + Adenylyl sulfate (R00529, EC 2.7.7.4). Catalysed by sulfate adenylyltransferase: sat (AQ980_22695).
* Adenylyl sulfate <=> 3'-Phosphoadenylyl sulfate. ATP + Adenylyl sulfate <=> ADP + 3'-Phosphoadenylyl sulfate (R00509, EC 2.7.1.25). Catalysed by adenylylsulfate kinase: AQ980_22690.
* Nitrite <=> Nitrate. Nitrite + Acceptor + H2O <=> Nitrate + Reduced acceptor (R00798, EC 1.7.99.-). Catalysed by nitrate reductase / nitrite oxidoreductase, alpha subunit: narZ (AQ980_19165); nitrate reductase / nitrite oxidoreductase, beta subunit: narH (AQ980_19160).
* Nitrate <=> Nitrite. Nitrate + Hydroquinone <=> Nitrite + Quinone + H2O (R09497, EC 1.7.5.1). Catalysed by nitrate reductase / nitrite oxidoreductase, alpha subunit: narZ; nitrate reductase / nitrite oxidoreductase, beta subunit: narH.
* Acetaldehyde <=> Acetate. Acetaldehyde + NAD+ + H2O <=> Acetate + NADH + H+ (R00710, EC 1.2.1.3). Catalysed by aldehyde dehydrogenase (NAD+): AQ980_12190, AQ980_15425, AQ980_23390.
* Glycolate <=> Glyoxylate. Glycolate + NADP+ <=> Glyoxylate + NADPH + H+ (R00465, EC 1.1.1.79). Catalysed by glyoxylate/hydroxypyruvate/2-ketogluconate reductase: AQ980_05275.
* Glycolate <=> Glyoxylate. Glycolate + Oxygen <=> Glyoxylate + Hydrogen peroxide (R00475, EC 1.1.3.15). Catalysed by glycolate dehydrogenase iron-sulfur subunit: AQ980_23335.
* Glycolate <=> Glyoxylate. Glycolate + Acceptor <=> Glyoxylate + Reduced acceptor (R00476, EC 1.1.99.14). Catalysed by glycolate dehydrogenase iron-sulfur subunit: AQ980_23335.
* Succinate <=> Succinyl-CoA. Succinyl-CoA + Acetate <=> Acetyl-CoA + Succinate (R10343, EC 2.8.3.18). Catalysed by succinyl-CoA:acetate CoA-transferase: AQ980_20800.
* (S)-Malate <=> Glyoxylate. (S)-Malate + CoA <=> Acetyl-CoA + H2O + Glyoxylate (R00472, EC 2.3.3.9). Catalysed by malate synthase: AQ980_24495.
* Pyruvate <=> Phosphoenolpyruvate. ATP + Pyruvate <=> ADP + Phosphoenolpyruvate (R00200, EC 2.7.1.40). Catalysed by pyruvate kinase: AQ980_06885, AQ980_13375.
* Phosphonoacetaldehyde <=> Acetaldehyde. Phosphonoacetaldehyde + H2O <=> Acetaldehyde + Orthophosphate (R00747, EC 3.11.1.1). Catalysed by phosphonoacetaldehyde hydrolase: AQ980_23190.
* Pyruvate <=> Acetyl-CoA. Pyruvate + CoA + NAD+ <=> Acetyl-CoA + CO2 + NADH + H+ (R00209, EC 1.2.1.104). Catalysed by pyruvate dehydrogenase E1 component subunit alpha: AQ980_10060; pyruvate dehydrogenase E1 component subunit beta: AQ980_10065; dihydrolipoyl dehydrogenase: AQ980_09020, AQ980_10075, acoL (AQ980_15075); pyruvate dehydrogenase E2 component (dihydrolipoyllysine-residue acetyltransferase): AQ980_10070, AQ980_15080.
* Pyruvate <=> Acetyl-CoA. Acetyl-CoA + Formate <=> CoA + Pyruvate (R00212, EC 2.3.1.54). Catalysed by formate C-acetyltransferase: AQ980_28170.
* Succinate semialdehyde <=> Succinate. Succinate semialdehyde + NAD+ + H2O <=> Succinate + NADH + H+ (R00713, EC 1.2.1.16). Catalysed by succinate-semialdehyde dehydrogenase / glutarate-semialdehyde dehydrogenase: gabD.
* Succinate semialdehyde <=> Succinate. Succinate semialdehyde + NADP+ + H2O <=> Succinate + NADPH + H+ (R00714, EC 1.2.1.16, 1.2.1.79). Catalysed by succinate-semialdehyde dehydrogenase / glutarate-semialdehyde dehydrogenase: gabD.
* L-Glutamate <=> 2-Oxoglutarate. L-Glutamate + NAD+ + H2O <=> 2-Oxoglutarate + Ammonia + NADH + H+ (R00243, EC 1.4.1.2). Catalysed by glutamate dehydrogenase: AQ980_22355.
* 2-Oxoglutarate <=> Succinyl-CoA. 2-Oxoglutarate + CoA + NAD+ <=> Succinyl-CoA + CO2 + NADH + H+ (R08549, EC 1.2.1.105). Catalysed by 2-oxoglutarate dehydrogenase E1 component: AQ980_23520; dihydrolipoyl dehydrogenase: AQ980_09020, AQ980_10075, acoL; 2-oxoglutarate dehydrogenase E2 component (dihydrolipoamide succinyltransferase): AQ980_23525.
* Hydroxymethylbilane <=> Uroporphyrinogen III. Hydroxymethylbilane <=> Uroporphyrinogen III + H2O (R03165, EC 4.2.1.75). Catalysed by uroporphyrinogen-III synthase: AQ980_07510.
* 3-Phospho-D-glycerate <=> 3-Phosphonooxypyruvate. 3-Phospho-D-glycerate + NAD+ <=> 3-Phosphonooxypyruvate + NADH + H+ (R01513, EC 1.1.1.95). Catalysed by D-3-phosphoglycerate dehydrogenase / 2-oxoglutarate reductase: AQ980_17285.
* D-Lysine <=> 6-Amino-2-oxohexanoate. D-Lysine + 2-Oxo acid <=> 6-Amino-2-oxohexanoate + D-Amino acid (R02851, EC 2.6.1.21). Catalysed by D-alanine transaminase: AQ980_03160, AQ980_18575.
* L-Serine <=> 5,10-Methylenetetrahydromethanopterin. L-Serine + 5,6,7,8-Tetrahydromethanopterin <=> 5,10-Methylenetetrahydromethanopterin + Glycine + H2O (R09099, EC 2.1.2.1). Catalysed by glycine hydroxymethyltransferase: AQ980_02745.
* 2-Phospho-D-glycerate <=> 3-Phospho-D-glycerate (R01518, EC 5.4.2.11, 5.4.2.12). Catalysed by 2,3-bisphosphoglycerate-dependent phosphoglycerate mutase: AQ980_04605, AQ980_11200, gpmA (AQ980_17565), AQ980_19790, AQ980_21325; 2,3-bisphosphoglycerate-independent phosphoglycerate mutase: AQ980_03950.
* Homogentisate <=> 4-Maleylacetoacetate. Homogentisate + Oxygen <=> 4-Maleylacetoacetate (R02519, EC 1.13.11.5). Catalysed by homogentisate 1,2-dioxygenase: AQ980_00500.
* Formate <=> CO2. Formate + NAD+ <=> H+ + CO2 + NADH (R00519, EC 1.17.1.9). Catalysed by formate dehydrogenase major subunit: AQ980_12095, AQ980_27670.
* S-(Hydroxymethyl)glutathione <=> S-Formylglutathione. S-(Hydroxymethyl)glutathione + NAD+ <=> S-Formylglutathione + NADH + H+ (R06983, EC 1.1.1.284). Catalysed by S-(hydroxymethyl)glutathione dehydrogenase / alcohol dehydrogenase: AQ980_16820.
* D-Gluconic acid <=> 6-Phospho-D-gluconate. ATP + D-Gluconic acid <=> ADP + 6-Phospho-D-gluconate (R01737, EC 2.7.1.12). Catalysed by gluconokinase: AQ980_13140.
* D-Gluconic acid <=> 2-Keto-D-gluconic acid. D-Gluconic acid + NADP+ <=> 2-Keto-D-gluconic acid + NADPH + H+ (R01739, EC 1.1.1.215). Catalysed by glyoxylate/hydroxypyruvate/2-ketogluconate reductase: AQ980_05275.
* L-Aspartate 4-semialdehyde <=> (2S,4S)-4-Hydroxy-2,3,4,5-tetrahydrodipicolinate. L-Aspartate 4-semialdehyde + Pyruvate <=> (2S,4S)-4-Hydroxy-2,3,4,5-tetrahydrodipicolinate + H2O (R10147, EC 4.3.3.7). Catalysed by 4-hydroxy-tetrahydrodipicolinate synthase: AQ980_15430.
* Urea <=> HCO3- + Ammonia. Urea + 2 H2O <=> HCO3- + 2 Ammonia (R13420, EC 3.5.1.5). Catalysed by urease subunit alpha: ureC (AQ980_11735); urease subunit beta: AQ980_11730; urease subunit gamma: AQ980_11725.
* Acrylic acid <=> Acrylamide. Acrylic acid + Ammonia <=> Acrylamide + H2O (R05551, EC 3.5.1.4). Catalysed by amidase: AQ980_14195, AQ980_19815.
* D-Glucose 1-phosphate <=> UDP-glucose. UTP + D-Glucose 1-phosphate <=> Diphosphate + UDP-glucose (R00289, EC 2.7.7.9). Catalysed by UTP--glucose-1-phosphate uridylyltransferase: AQ980_02960, AQ980_05190.
* UDP-glucose <=> UDP-glucuronate. UDP-glucose + H2O + 2 NAD+ <=> UDP-glucuronate + 2 NADH + 2 H+ (R00286, EC 1.1.1.22). Catalysed by UDPglucose 6-dehydrogenase: AQ980_03000, AQ980_03315.
* Ethanol <=> Acetaldehyde. Ethanol + NAD+ <=> Acetaldehyde + NADH + H+ (R00754, EC 1.1.1.1). Catalysed by alcohol dehydrogenase: AQ980_12595; S-(hydroxymethyl)glutathione dehydrogenase / alcohol dehydrogenase: AQ980_16820; acetaldehyde dehydrogenase / alcohol dehydrogenase: AQ980_07965; alcohol dehydrogenase, propanol-preferring: adhP (AQ980_18520).
* D-Fructose 1-phosphate <=> Glycerone phosphate. D-Fructose 1-phosphate <=> Glycerone phosphate + D-Glyceraldehyde (R02568, EC 4.1.2.13). Catalysed by fructose-bisphosphate aldolase, class II: AQ980_02645.
* beta-D-Glucose <=> beta-D-Glucose 6-phosphate. ATP + beta-D-Glucose <=> ADP + beta-D-Glucose 6-phosphate (R01600, EC 2.7.1.2). Catalysed by glucokinase: AQ980_08500.
* alpha-D-Glucose <=> alpha-D-Glucose 6-phosphate. ATP + alpha-D-Glucose <=> ADP + alpha-D-Glucose 6-phosphate (R01786, EC 2.7.1.2). Catalysed by glucokinase: AQ980_08500.
* D-Glucose 1-phosphate <=> alpha-D-Glucose 6-phosphate (R00959, EC 5.4.2.2). Catalysed by phosphoglucomutase: AQ980_05185.
* Butanal <=> Butanoyl-CoA. Butanal + CoA + NAD+ <=> Butanoyl-CoA + NADH + H+ (R01172, EC 1.2.1.10). Catalysed by acetaldehyde dehydrogenase / alcohol dehydrogenase: AQ980_07965.
* Butanoyl-CoA <=> Crotonoyl-CoA. Butanoyl-CoA + FAD <=> FADH2 + Crotonoyl-CoA (R01175, EC 1.3.8.1). Catalysed by butyryl-CoA dehydrogenase: AQ980_02615.
* L-Homoserine <=> O-Phospho-L-homoserine. ATP + L-Homoserine <=> ADP + O-Phospho-L-homoserine (R01771, EC 2.7.1.39). Catalysed by homoserine kinase: AQ980_20345.
* O-Phospho-L-homoserine <=> L-Threonine. O-Phospho-L-homoserine + H2O <=> L-Threonine + Orthophosphate (R01466, EC 4.2.3.1). Catalysed by threonine synthase: AQ980_20350.
* L-Homoserine <=> L-Aspartate 4-semialdehyde. L-Homoserine + NAD+ <=> L-Aspartate 4-semialdehyde + NADH + H+ (R01773, EC 1.1.1.3). Catalysed by homoserine dehydrogenase: AQ980_02270, AQ980_14255, AQ980_20355.
* L-Homoserine <=> L-Aspartate 4-semialdehyde. L-Homoserine + NADP+ <=> L-Aspartate 4-semialdehyde + NADPH + H+ (R01775, EC 1.1.1.3). Catalysed by homoserine dehydrogenase: AQ980_02270, AQ980_14255, AQ980_20355.
* (S)-Lactate <=> Pyruvate. (S)-Lactate + NAD+ <=> Pyruvate + NADH + H+ (R00703, EC 1.1.1.27). Catalysed by L-lactate dehydrogenase: ldh (AQ980_04485), AQ980_05450, AQ980_20565.
* meso-2,6-Diaminoheptanedioate <=> L-Lysine. meso-2,6-Diaminoheptanedioate <=> L-Lysine + CO2 (R00451, EC 4.1.1.20). Catalysed by diaminopimelate decarboxylase: AQ980_22710.
* L-Fuculose 1-phosphate <=> (S)-Lactaldehyde + Glycerone phosphate. L-Fuculose 1-phosphate <=> Glycerone phosphate + (S)-Lactaldehyde (R02262, EC 4.1.2.17). Catalysed by L-fuculose-phosphate aldolase: AQ980_28740.
* 2-Carboxy-2,5-dihydro-5-oxofuran-2-acetate <=> 2-Oxo-2,3-dihydrofuran-5-acetate. 2-Carboxy-2,5-dihydro-5-oxofuran-2-acetate <=> 2-Oxo-2,3-dihydrofuran-5-acetate + CO2 (R03470, EC 4.1.1.44). Catalysed by 4-carboxymuconolactone decarboxylase: AQ980_20510.
* 3-Hydroxy-3-(4-methylpent-3-en-1-yl)glutaryl-CoA <=> 7-Methyl-3-oxo-6-octenoyl-CoA. 3-Hydroxy-3-(4-methylpent-3-en-1-yl)glutaryl-CoA <=> 7-Methyl-3-oxo-6-octenoyl-CoA + Acetate (R08090, EC 4.1.3.4). Catalysed by hydroxymethylglutaryl-CoA lyase: AQ980_13890.
* O-Phospho-L-serine <=> 3-Phosphonooxypyruvate. O-Phospho-L-serine + 2-Oxoglutarate <=> 3-Phosphonooxypyruvate + L-Glutamate (R04173, EC 2.6.1.52). Catalysed by phosphoserine aminotransferase: AQ980_17290.
* 2,3,4,5-Tetrahydrodipicolinate <=> (2S,4S)-4-Hydroxy-2,3,4,5-tetrahydrodipicolinate. 2,3,4,5-Tetrahydrodipicolinate + NAD+ + H2O <=> (2S,4S)-4-Hydroxy-2,3,4,5-tetrahydrodipicolinate + NADH + H+ (R04198, EC 1.17.1.8). Catalysed by 4-hydroxy-tetrahydrodipicolinate reductase: AQ980_22130.
* 2,3,4,5-Tetrahydrodipicolinate <=> (2S,4S)-4-Hydroxy-2,3,4,5-tetrahydrodipicolinate. 2,3,4,5-Tetrahydrodipicolinate + NADP+ + H2O <=> (2S,4S)-4-Hydroxy-2,3,4,5-tetrahydrodipicolinate + NADPH + H+ (R04199, EC 1.17.1.8). Catalysed by 4-hydroxy-tetrahydrodipicolinate reductase: AQ980_22130.
* N-Succinyl-LL-2,6-diaminoheptanedioate <=> N-Succinyl-2-L-amino-6-oxoheptanedioate. N-Succinyl-LL-2,6-diaminoheptanedioate + 2-Oxoglutarate <=> N-Succinyl-2-L-amino-6-oxoheptanedioate + L-Glutamate (R04475, EC 2.6.1.17). Catalysed by acetylornithine/N-succinyldiaminopimelate aminotransferase: AQ980_09200, AQ980_16345.
* Parathion <=> Paraoxon. Parathion + [Reduced NADPH---hemoprotein reductase] + Oxygen <=> Paraoxon + [Oxidized NADPH---hemoprotein reductase] + Sulfur + H2O (R05259, EC 1.14.14.1). Catalysed by cytochrome P450 / NADPH-cytochrome P450 reductase: AQ980_17175.
* Chloroacetaldehyde <=> Chloroacetic acid. Chloroacetaldehyde + NAD+ + H2O <=> Chloroacetic acid + NADH + H+ (R05286, EC 1.2.1.3). Catalysed by aldehyde dehydrogenase (NAD+): AQ980_12190, AQ980_15425, AQ980_23390.
* trans-3-Chloro-2-propene-1-ol <=> trans-3-Chloroallyl aldehyde. trans-3-Chloro-2-propene-1-ol + NAD+ <=> trans-3-Chloroallyl aldehyde + NADH + H+ (R05233, EC 1.1.1.1). Catalysed by alcohol dehydrogenase: AQ980_12595; S-(hydroxymethyl)glutathione dehydrogenase / alcohol dehydrogenase: AQ980_16820; acetaldehyde dehydrogenase / alcohol dehydrogenase: AQ980_07965; alcohol dehydrogenase, propanol-preferring: adhP.
* trans-3-Chloroallyl aldehyde <=> trans-3-Chloroacrylic acid. trans-3-Chloroallyl aldehyde + H2O <=> trans-3-Chloroacrylic acid + 2 H+ (R05237, EC 1.2.1.3). Catalysed by aldehyde dehydrogenase (NAD+): AQ980_12190, AQ980_15425, AQ980_23390.
* cis-3-Chloro-2-propene-1-ol <=> cis-3-Chloroallyl aldehyde. cis-3-Chloro-2-propene-1-ol + NAD+ <=> cis-3-Chloroallyl aldehyde + NADH + H+ (R05234, EC 1.1.1.1). Catalysed by alcohol dehydrogenase: AQ980_12595; S-(hydroxymethyl)glutathione dehydrogenase / alcohol dehydrogenase: AQ980_16820; acetaldehyde dehydrogenase / alcohol dehydrogenase: AQ980_07965; alcohol dehydrogenase, propanol-preferring: adhP.
* cis-3-Chloroallyl aldehyde <=> cis-3-Chloroacrylic acid. cis-3-Chloroallyl aldehyde + H2O <=> cis-3-Chloroacrylic acid + 2 H+ (R05238, EC 1.2.1.3). Catalysed by aldehyde dehydrogenase (NAD+): AQ980_12190, AQ980_15425, AQ980_23390.
* 1-Hydroxymethylnaphthalene <=> 1-Naphthaldehyde. 1-Hydroxymethylnaphthalene + NAD+ <=> 1-Naphthaldehyde + NADH + H+ (R06917, EC 1.1.1.1). Catalysed by alcohol dehydrogenase: AQ980_12595; S-(hydroxymethyl)glutathione dehydrogenase / alcohol dehydrogenase: AQ980_16820; acetaldehyde dehydrogenase / alcohol dehydrogenase: AQ980_07965; alcohol dehydrogenase, propanol-preferring: adhP.
* (2-Naphthyl)methanol <=> 2-Naphthaldehyde. (2-Naphthyl)methanol + NAD+ <=> 2-Naphthaldehyde + NADH + H+ (R06927, EC 1.1.1.1). Catalysed by alcohol dehydrogenase: AQ980_12595; S-(hydroxymethyl)glutathione dehydrogenase / alcohol dehydrogenase: AQ980_16820; acetaldehyde dehydrogenase / alcohol dehydrogenase: AQ980_07965; alcohol dehydrogenase, propanol-preferring: adhP.
* 2-Phenylacetamide <=> Phenylacetic acid. 2-Phenylacetamide + H2O <=> Phenylacetic acid + Ammonia (R02540, EC 3.5.1.4). Catalysed by amidase: AQ980_14195, AQ980_19815.
* 3-Hydroxy-5-oxohexanoate <=> 3-Hydroxy-5-oxohexanoyl-CoA. 3-Hydroxy-5-oxohexanoate + Acetyl-CoA <=> 3-Hydroxy-5-oxohexanoyl-CoA + Acetate (R07832, EC 2.8.3.8). Catalysed by acetate CoA/acetoacetate CoA-transferase alpha subunit: AQ980_18390; acetate CoA/acetoacetate CoA-transferase beta subunit: AQ980_18385.
* Benzamide <=> Benzoate. Benzamide + H2O <=> Benzoate + Ammonia (R05590, EC 3.5.1.4). Catalysed by amidase: AQ980_14195, AQ980_19815.

Name of this pathway: Microbial metabolism in diverse environments - Bacillus thuringiensis YWC2-8
KEGG pathway bthy01120
Class: Pathway map

[Modules complete in this genome]
* Pentose phosphate pathway, non-oxidative phase, fructose-6P => ribose-5P (M00007)
* Phosphate acetyltransferase-acetate kinase pathway, acetyl-CoA => acetate (M00579)
* Methylcitrate cycle (M00982)
